Glutathione metabolism in Escherichia coli P0304816 4
Subsystem of AGORA2 Escherichia coli P0304816 4, a genome-scale metabolic model of Escherichia coli P0304816 4, version 2.01. It holds 5 reactions and 12 genes.

1. Alanyl Aminopeptidase (Cys-Gly) (AMPTASECG), EC 3.4.11.1, 3.4.11.2, 3.4.11.23, 3.4.13.-, 3.4.13.18
   L-cysteinylglycine + Water → L-cysteine + Glycine  (cytosol)
   Genes: ECP03048164_RS02675 or ECP03048164_RS25150 or ECP03048164_RS14480 or ECP03048164_RS06695 or ECP03048164_RS03130 or ECP03048164_RS06140 or ECP03048164_RS15555 or (ECP03048164_RS26105 or ECP03048164_RS06140)

2. Gamma-Glutamylcysteine Synthetase (GLUCYS), EC 6.3.2.2
   ATP + L-cysteine + L-glutamate → ADP + gamma-L-Glutamyl-L-cysteine + proton + hydrogenphosphate  (cytosol)
   Genes: ECP03048164_RS16240

3. Glutathione Synthetase (GTHS), EC 6.3.2.3
   ATP + gamma-L-Glutamyl-L-cysteine + Glycine → ADP + Reduced glutathione + proton + hydrogenphosphate  (cytosol)
   Genes: ECP03048164_RS17795

4. Glutathione Peroxidase (GTHP), EC 1.11.1.9
   2 Reduced glutathione + Hydrogen peroxide → Oxidized glutathione + 2 Water  (cytosol)
   Genes: ECP03048164_RS11910

5. glutathione disulfide reductase (GTHRD), EC 1.8.1.7
   2 Reduced glutathione + Nicotinamide adenine dinucleotide phosphate ⇌ Oxidized glutathione + proton + Nicotinamide adenine dinucleotide phosphate - reduced  (cytosol)
   Genes: ECP03048164_RS20445

Genes: ECP03048164_RS02675, ECP03048164_RS25150, ECP03048164_RS14480, ECP03048164_RS06695, ECP03048164_RS03130, ECP03048164_RS06140, ECP03048164_RS15555, ECP03048164_RS26105, ECP03048164_RS16240, ECP03048164_RS11910, ECP03048164_RS20445, ECP03048164_RS17795